A KEGG organism pathway
Organism: Rhodococcus sp. P1Y (Prokaryotes > Bacteria > Actinomycetota > Rhodococcus)
The steps and any description are KEGG's general ones. This genome's genes are matched to them by orthology.

Genes:
pcrA (D8W71_10500): DNA helicase PcrA [K03657; EC 5.6.2.4]
D8W71_14200: ATP-dependent helicase [K03657; EC 5.6.2.4]
D8W71_14225: ATP-dependent DNA helicase UvrD2 [K03657; EC 5.6.2.4]
D8W71_24300: exodeoxyribonuclease VII large subunit [K03601; EC 3.1.11.6]
D8W71_24305: exodeoxyribonuclease VII small subunit [K03602; EC 3.1.11.6]
D8W71_04075: single-stranded DNA-binding protein [K03111]
D8W71_18630: DNA polymerase III subunit alpha [K02337; EC 2.7.7.7]
D8W71_03590: DNA polymerase III subunit beta [K02338; EC 2.7.7.7]
D8W71_01040: DNA polymerase III subunit gamma and tau [K02343; EC 2.7.7.7]
D8W71_19770: DNA polymerase III subunit delta [K02340; EC 2.7.7.7]
D8W71_00550: DNA polymerase III subunit delta' [K02341; EC 2.7.7.7]
D8W71_18915: DEDD exnuclease domain-containing protein [K02342; EC 2.7.7.7]
ligA (D8W71_14630): NAD-dependent DNA ligase LigA [K01972; EC 6.5.1.2]

This pathway is Mismatch repair - Rhodococcus sp. P1Y.
KEGG pathway rhop03430
Class: Genetic Information Processing > Replication and repair
